Pathway: Pyruvate metabolism - Klebsiella pneumoniae blaNDM-1
KEGG pathway kpb00620
Organism: Klebsiella pneumoniae blaNDM-1 (Prokaryotes > Bacteria > Enterobacteria > Klebsiella)
Genes are placed on KEGG's reference pathway by orthology. The organism may not use every step.
Class: Metabolism > Carbohydrate metabolism

Pyruvate oxidation, pyruvate => acetyl-CoA (module M00307, complete in this genome)
Step 1: Pyruvate + Thiamin diphosphate => 2-(alpha-Hydroxyethyl)thiamine diphosphate. Pyruvate + Thiamin diphosphate <=> 2-(alpha-Hydroxyethyl)thiamine diphosphate + CO2 (R00014, EC 1.2.4.1). Catalysed by pyruvate dehydrogenase E1 component: aceE (FH42_21410).
Step 2: 2-(alpha-Hydroxyethyl)thiamine diphosphate + Enzyme N6-(lipoyl)lysine <=> [Dihydrolipoyllysine-residue acetyltransferase] S-acetyldihydrolipoyllysine + Thiamin diphosphate (R03270, EC 1.2.4.1). Catalysed by pyruvate dehydrogenase E1 component: aceE.
Step 3: [Dihydrolipoyllysine-residue acetyltransferase] S-acetyldihydrolipoyllysine <=> Acetyl-CoA + Enzyme N6-(dihydrolipoyl)lysine. Acetyl-CoA + Enzyme N6-(dihydrolipoyl)lysine <=> CoA + [Dihydrolipoyllysine-residue acetyltransferase] S-acetyldihydrolipoyllysine (R02569, EC 2.3.1.12). Catalysed by pyruvate dehydrogenase E2 component (dihydrolipoyllysine-residue acetyltransferase): FH42_22205, aceF (FH42_21415).
* Alternative to steps 1-3: Pyruvate => Acetyl-CoA. Pyruvate + CoA + NAD+ <=> Acetyl-CoA + CO2 + NADH + H+ (R00209, EC 1.2.1.104). Catalysed by pyruvate dehydrogenase E1 component: aceE; dihydrolipoyl dehydrogenase: FH42_22200, FH42_21420; pyruvate dehydrogenase E2 component (dihydrolipoyllysine-residue acetyltransferase): FH42_22205, aceF. Alternatively: 2 Reduced ferredoxin + Acetyl-CoA + CO2 + 2 H+ <=> 2 Oxidized ferredoxin + Pyruvate + CoA (R01196, EC 1.2.7.1). Catalysed by pyruvate-ferredoxin/flavodoxin oxidoreductase: FH42_03170. Alternatively: Pyruvate + CoA + Oxidized flavodoxin <=> Acetyl-CoA + CO2 + Reduced flavodoxin (R10866, EC 1.2.8.1). Catalysed by pyruvate-ferredoxin/flavodoxin oxidoreductase: FH42_03170.
Step 4: Enzyme N6-(dihydrolipoyl)lysine <=> Enzyme N6-(lipoyl)lysine. Enzyme N6-(dihydrolipoyl)lysine + NAD+ <=> Enzyme N6-(lipoyl)lysine + NADH + H+ (R07618, EC 1.8.1.4). Catalysed by dihydrolipoyl dehydrogenase: FH42_22200, FH42_21420.

Phosphate acetyltransferase-acetate kinase pathway, acetyl-CoA => acetate (module M00579, complete in this genome)
Step 1: Acetyl-CoA <=> Acetyl phosphate. Acetyl-CoA + Orthophosphate <=> CoA + Acetyl phosphate (R00230, EC 2.3.1.8). Catalysed by phosphotransacetylase: FH42_10080; phosphate acetyltransferase: FH42_09555; putative phosphotransacetylase: FH42_20235.
Step 2: Acetyl phosphate <=> Acetate. ATP + Acetate <=> ADP + Acetyl phosphate (R00315, EC 2.7.2.1). Catalysed by acetate kinase: FH42_09550.

CAM (Crassulacean acid metabolism), dark (module M00168, complete in this genome)
Step 1: Phosphoenolpyruvate + CO2 => Oxaloacetate. Orthophosphate + Oxaloacetate <=> H2O + Phosphoenolpyruvate + CO2 (R00345, EC 4.1.1.31). Catalysed by phosphoenolpyruvate carboxylase: FH42_17580.
Step 2: Oxaloacetate <=> (S)-Malate. (S)-Malate + NAD+ <=> Oxaloacetate + NADH + H+ (R00342, EC 1.1.1.37). Catalysed by malate dehydrogenase: FH42_14545.

Further reactions
* (S)-Malate <=> Pyruvate + CO2. (S)-Malate + NADP+ <=> Pyruvate + CO2 + NADPH + H+ (R00216, EC 1.1.1.40). Catalysed by malate dehydrogenase (oxaloacetate-decarboxylating)(NADP+): FH42_10105.
* Pyruvate <=> Phosphoenolpyruvate. ATP + Pyruvate + H2O <=> AMP + Phosphoenolpyruvate + Orthophosphate (R00199, EC 2.7.9.2). Catalysed by pyruvate, water dikinase: FH42_06910.
* Phosphoenolpyruvate => Pyruvate. ATP + Pyruvate <=> ADP + Phosphoenolpyruvate (R00200, EC 2.7.1.40). Catalysed by pyruvate kinase: FH42_06760, FH42_07935.
* Acetyl phosphate => Acetate. Acetyl phosphate + H2O <=> Acetate + Orthophosphate (R00317, EC 3.6.1.7). Catalysed by acylphosphatase: FH42_00870.
* Acetyl-CoA + Formate <=> Pyruvate. Acetyl-CoA + Formate <=> CoA + Pyruvate (R00212, EC 2.3.1.54). Catalysed by formate C-acetyltransferase: FH42_00555, FH42_07535.
* Acetate <=> Acetyl adenylate. ATP + Acetate <=> Diphosphate + Acetyl adenylate (R00316, EC 6.2.1.1). Catalysed by acetyl-CoA synthetase: FH42_18730.
* Acetyl adenylate <=> Acetyl-CoA. Acetyl adenylate + CoA <=> AMP + Acetyl-CoA (R00236, EC 6.2.1.1). Catalysed by acetyl-CoA synthetase: FH42_18730.
* Acetyl-CoA => Acetoacetyl-CoA. 2 Acetyl-CoA <=> CoA + Acetoacetyl-CoA (R00238, EC 2.3.1.9). Catalysed by acetyl-CoA C-acetyltransferase: FH42_04485, FH42_12310.
* Acetyl-CoA => (S)-Malate. (S)-Malate + CoA <=> Acetyl-CoA + H2O + Glyoxylate (R00472, EC 2.3.3.9). Catalysed by malate synthase: FH42_18340.
* (S)-Malate <=> Pyruvate. (S)-Malate + NAD+ <=> Pyruvate + CO2 + NADH + H+ (R00214, EC 1.1.1.38). Catalysed by malate dehydrogenase (oxaloacetate-decarboxylating): FH42_05310.
* Pyruvate => Acetate. Pyruvate + Ubiquinone + H2O <=> Acetate + Ubiquinol + CO2 (R03145, EC 1.2.5.1). Catalysed by pyruvate dehydrogenase (quinone): FH42_00215.
* Acetyl-CoA => Malonyl-CoA. ATP + Acetyl-CoA + HCO3- <=> ADP + Orthophosphate + Malonyl-CoA (R00742, EC 6.4.1.2). Catalysed by acetyl-CoA carboxylase, biotin carboxylase subunit: FH42_14650; acetyl-CoA carboxylase carboxyl transferase subunit alpha: FH42_21835; acetyl-CoA carboxylase carboxyl transferase subunit beta: FH42_09645; acetyl-CoA carboxylase biotin carboxyl carrier protein: FH42_14645.
* Acetyl-CoA <=> Acetate. Acetyl-CoA + Propanoate <=> Acetate + Propanoyl-CoA (R00928, EC 2.8.3.1). Catalysed by propionate CoA-transferase: FH42_04495.
* Acetyl-CoA => alpha-Isopropylmalate. alpha-Isopropylmalate + CoA <=> Acetyl-CoA + 3-Methyl-2-oxobutanoic acid + H2O (R01213, EC 2.3.3.13). Catalysed by 2-isopropylmalate synthase: FH42_21220, FH42_11095.
* Pyruvate <=> (R)-Lactate. (R)-Lactate + Quinone <=> Pyruvate + Hydroquinone (R11591, EC 1.1.5.12). Catalysed by D-lactate dehydrogenase (quinone): FH42_08965.
* (R)-Lactate <=> Pyruvate. (R)-Lactate + NAD+ <=> Pyruvate + NADH + H+ (R00704, EC 1.1.1.28). Catalysed by D-lactate dehydrogenase (quinone): FH42_08965; D-lactate dehydrogenase: FH42_03185.
* Oxaloacetate <=> Phosphoenolpyruvate. ATP + Oxaloacetate <=> ADP + Phosphoenolpyruvate + CO2 (R00341, EC 4.1.1.49). Catalysed by phosphoenolpyruvate carboxykinase (ATP): FH42_07500, FH42_15190.
* Phosphoenolpyruvate => Pyruvate. Nucleoside triphosphate + Pyruvate <=> NDP + Phosphoenolpyruvate (R02320, EC 2.7.1.40). Catalysed by pyruvate kinase: FH42_06760, FH42_07935.
* Oxaloacetate => Pyruvate. Oxaloacetate + 2 Sodium cation <=> Pyruvate + CO2 + 2 Sodium cation (R12212, EC 7.2.4.2). Catalysed by oxaloacetate decarboxylase (Na+ extruding) subunit alpha: FH42_20965; oxaloacetate decarboxylase (Na+ extruding) subunit gamma: FH42_20970; carboxybiotin decarboxylase: FH42_14155, FH42_20960.
* (S)-Malate <=> Fumarate. (S)-Malate <=> Fumarate + H2O (R01082, EC 4.2.1.2). Catalysed by fumarate hydratase D: FH42_06755; fumarate hydratase, class I: FH42_03485, FH42_03635; fumarate hydratase, class II: fumC (FH42_03490).
* Fumarate => Succinate. Quinone + Succinate <=> Hydroquinone + Fumarate (R02164, EC 1.3.5.1). Catalysed by succinate dehydrogenase flavoprotein subunit: FH42_19135; succinate dehydrogenase iron-sulfur subunit: FH42_19130; succinate dehydrogenase subunit C: FH42_19125; succinate dehydrogenase subunit D: FH42_19120.
* (S)-Malate <=> Oxaloacetate. (S)-Malate + FAD <=> Oxaloacetate + FADH2 (R01257, EC 1.1.5.4). Catalysed by malate dehydrogenase (quinone): FH42_09265, FH42_03675.
* (S)-Lactate => Pyruvate. (S)-Lactate + 2 Ferricytochrome c <=> Pyruvate + 2 Ferrocytochrome c + 2 H+ (R00196, EC 1.1.2.3). Catalysed by L-lactate dehydrogenase (cytochrome): FH42_06820, lldD (FH42_16090).
* (S)-Lactate <=> Pyruvate. (S)-Lactate + NAD+ <=> Pyruvate + NADH + H+ (R00703, EC 1.1.1.27). Catalysed by L-lactate dehydrogenase: ldh (FH42_04135).
* Ethanol <=> Acetaldehyde. Ethanol + NADP+ <=> Acetaldehyde + NADPH + H+ (R00746, EC 1.1.1.2). Catalysed by alcohol/geraniol dehydrogenase (NADP+): FH42_19830; alcohol dehydrogenase (NADP+): FH42_16505.
* Acetaldehyde <=> Acetyl-CoA. Acetaldehyde + CoA + NAD+ <=> Acetyl-CoA + NADH + H+ (R00228, EC 1.2.1.10). Catalysed by aldehyde dehydrogenase: FH42_10065; acetaldehyde dehydrogenase / alcohol dehydrogenase: FH42_07115; acetaldehyde dehydrogenase: FH42_06685.
* Acetaldehyde <=> Acetate. Acetaldehyde + NADP+ + H2O <=> Acetate + NADPH + H+ (R00711, EC 1.2.1.-). Catalysed by aldehyde dehydrogenase: FH42_10965.
* Ethanol <=> Acetaldehyde. Ethanol + NAD+ <=> Acetaldehyde + NADH + H+ (R00754, EC 1.1.1.1). Catalysed by alcohol dehydrogenase: FH42_17385; S-(hydroxymethyl)glutathione dehydrogenase / alcohol dehydrogenase: FH42_26430, FH42_05860; alcohol dehydrogenase: FH42_10055; acetaldehyde dehydrogenase / alcohol dehydrogenase: FH42_07115; alcohol dehydrogenase, propanol-preferring: adhP (FH42_05340).
* (R)-S-Lactoylglutathione => (R)-Lactate. (R)-S-Lactoylglutathione + H2O <=> Glutathione + (R)-Lactate (R01736, EC 3.1.2.6). Catalysed by hydroxyacylglutathione hydrolase: FH42_21985, FH42_00670.
* (R)-Lactaldehyde <=> Methylglyoxal. (R)-Lactaldehyde + NAD+ <=> Methylglyoxal + NADH + H+ (R02527, EC 1.1.1.79). Catalysed by glyoxylate/hydroxypyruvate reductase: ghrA (FH42_01130), FH42_10900.
* Methylglyoxal => Pyruvate. Methylglyoxal + NAD+ + H2O <=> Pyruvate + NADH + H+ (R00203, EC 1.2.1.22). Catalysed by lactaldehyde dehydrogenase / glycolaldehyde dehydrogenase: FH42_03410.
* (S)-Lactaldehyde => (S)-Lactate. (S)-Lactaldehyde + NAD+ + H2O <=> (S)-Lactate + NADH + H+ (R01446, EC 1.2.1.22). Catalysed by lactaldehyde dehydrogenase / glycolaldehyde dehydrogenase: FH42_03410.
* (R)-S-Lactoylglutathione <=> Methylglyoxal. (R)-S-Lactoylglutathione <=> Glutathione + Methylglyoxal (R02530, EC 4.4.1.5). Catalysed by lactoylglutathione lyase: FH42_04505, FH42_06050, FH42_06200.
* Ethanol => Acetaldehyde. Ethanol + Ubiquinone <=> Acetaldehyde + Ubiquinol (R09479, EC 1.1.5.5). Catalysed by alcohol dehydrogenase (quinone), cytochrome c subunit: FH42_06505.

Other genes on the map
* FH42_15910: bifunctional glyoxylate/hydroxypyruvate reductase B [K00090; EC 1.1.1.79, 1.1.1.81, 1.1.1.215]

Modules complete in this genome
* Phosphate acetyltransferase-acetate kinase pathway, acetyl-CoA => acetate (M00579)
* CAM (Crassulacean acid metabolism), dark (M00168)
* Pyruvate oxidation, pyruvate => acetyl-CoA (M00307)
